TCA cycle in an organism or community that the file does not name
Subsystem of SRR9275233.asm1 (Gibbons-Lab/2021_microbiome_course_data), a genome-scale metabolic model of an organism or community that the file does not name. It holds 5 reactions and 10 genes.
The model file names no subsystems; reactions are grouped by the subsystem or pathway that their identifiers have in BiGG, VMH, KEGG or MetaCyc, so a group may be only a fragment of its pathway.

reaction | equation | compartment | EC | gene rule | PMID
FRD5 | Fumarate + Menaquinol 6 => Menaquinone 6 + Succinate | cytosol | 1.3.99.1 | - | -
OOR3r: 2-oxoglutarate synthase (rev) | 2-Oxoglutarate + CoA + Oxidized ferredoxin => H+ + CO2 + Reduced ferredoxin + Succinyl-CoA | cytosol | 1.2.7.3 | k141_138_67 and k141_138_68 | -
PC: Pyruvate carboxylase | ATP + Bicarbonate + Pyruvate => ADP + H+ + Oxaloacetate + Phosphate | cytosol | 6.4.1.1 | k141_100_14 or k141_214_16 or k141_78_15 or k141_78_16 or k141_8_4 or (k141_214_16 and k141_78_15) | -
PDHcr: Pyruvate dehydrogenase (dihydrolipoamide dehydrogenase) reversible | Dihydrolipoamide + NAD+ => H+ + Lipoamide + NADH | cytosol | 1.8.1.4 | k141_235_18 or k141_252_5 or k141_85_8 | -
AKGDa: Oxoglutarate dehydrogenase (lipoamide) | 2-Oxoglutarate + H+ + Lipoamide <=> CO2 + S Succinyldihydrolipoamide | cytosol | 1.2.4.2 | - | -

Genes: k141_138_67, k141_138_68, k141_100_14, k141_214_16, k141_78_15, k141_78_16, k141_8_4, k141_235_18, k141_252_5, k141_85_8